Alanine, aspartate and glutamate metabolism in an organism or community that the file does not name
Subsystem of model_r8 (LabFisUFV/lista-GEM), a genome-scale metabolic model of an organism or community that the file does not name. It holds 29 reactions and 30 genes.
The model file names no subsystems; reactions are grouped by the subsystem or pathway that their identifiers have in BiGG, VMH, KEGG or MetaCyc, so a group may be only a fragment of its pathway.

1. 1-pyrroline-5-carboxylate dehydrogenase (r_0012), EC 1.2.1.88
   1-pyrroline-5-carboxylate + 2 H2O + NAD ⇌ H+ + L-glutamate + NADH  (mitochondrion)
   Genes: ODQ71890.1
   Note: Included by getModelFromHomology

2. aspartate transaminase (r_0217), EC 2.6.1.1
   L-glutamate + oxaloacetate → 2-oxoglutarate + L-aspartate  (mitochondrion)
   Genes: ODQ71164.1 or ODQ72051.1
   Note: Included by getModelFromHomology

3. L-alanine transaminase (r_0674), EC 2.6.1.2
   2-oxoglutarate + L-alanine ⇌ L-glutamate + pyruvate  (mitochondrion)
   Genes: ODQ72596.1
   Note: Included by getModelFromHomology

4. L-erythro-4-hydroxyglutamate:2-oxoglutarate aminotransferase (r_0682), EC 2.6.1.1
   2-oxoglutarate + erythro-4-hydroxy-L-glutamic acid → 4-hydroxy-2-oxoglutarate + L-glutamate  (mitochondrion)
   Genes: ODQ71164.1 or ODQ72051.1
   Note: Included by getModelFromHomology

5. adenylosuccinate lyase (AICAR) (r_0151), EC 4.3.2.2
   5'-phosphoribosyl-4-(N-succinocarboxamide)-5-aminoimidazole → AICAR + fumarate  (cytoplasm)
   Genes: ODQ75753.1
   Note: Included by getModelFromHomology

6. adenylosuccinate lyase (r_0152), EC 4.3.2.2
   adenylo-succinate ⇌ AMP + fumarate  (cytoplasm)
   Genes: ODQ75753.1
   Note: Included by getModelFromHomology

7. argininosuccinate lyase (r_0207), EC 4.3.2.1
   (N(omega)-L-arginino)succinic acid ⇌ fumarate + L-arginine  (cytoplasm)
   Genes: ODQ76738.1
   Note: Included by getModelFromHomology

8. adenylosuccinate synthase (r_0153), EC 6.3.4.4
   GTP + IMP + L-aspartate → adenylo-succinate + GDP + 2 H+ + phosphate  (cytoplasm)
   Genes: ODQ70172.1
   Note: Included by getModelFromHomology

9. alanine glyoxylate aminotransferase (r_0156), EC 2.6.1.44
   glyoxylate + L-alanine → L-glycine + pyruvate  (cytoplasm)
   Genes: ODQ70843.1
   Note: Included by getModelFromHomology

10. argininosuccinate synthase (r_0208), EC 6.3.4.5
   ATP + L-aspartate + L-citrulline ⇌ (N(omega)-L-arginino)succinic acid + AMP + diphosphate + H+  (cytoplasm)
   Genes: ODQ72463.1
   Note: Included by getModelFromHomology

11. L-1-pyrroline-3-hydroxy-5-carboxylate dehydrogenase (r_0672), EC 1.2.1.88
   1-pyrroline-3-hydroxy-5-carboxylic acid + 2 H2O + NAD ⇌ erythro-4-hydroxy-L-glutamic acid + H+ + NADH  (mitochondrion)
   Genes: ODQ71890.1
   Note: Included by getModelFromHomology

12. L-4-hydroxyglutamate semialdehyde dehydrogenase (r_0673), EC 1.2.1.88
   H2O + L-4-hydroxyglutamic semialdehyde + NAD ⇌ erythro-4-hydroxy-L-glutamic acid + 2 H+ + NADH  (mitochondrion)
   Genes: ODQ71890.1
   Note: Included by getModelFromHomology

13. 4-aminobutyrate transaminase (r_0068), EC 2.6.1.19
   2-oxoglutarate + gamma-aminobutyrate → L-glutamate + succinic semialdehyde  (cytoplasm)
   Genes: ODQ74274.1
   Note: Included by getModelFromHomology

14. aspartate transaminase (r_0216), EC 2.6.1.1
   2-oxoglutarate + L-aspartate ⇌ L-glutamate + oxaloacetate  (cytoplasm)
   Genes: ODQ71164.1 or ODQ72051.1
   Note: Included by getModelFromHomology

15. glutamate decarboxylase (r_0469), EC 4.1.1.15
   H+ + L-glutamate → CO2 + gamma-aminobutyrate  (cytoplasm)
   Genes: ODQ71733.1 or ODQ71976.1
   Note: Included by getModelFromHomology

16. glutamate dehydrogenase (NAD) (r_0470), EC 1.4.1.2
   H2O + L-glutamate + NAD → 2-oxoglutarate + ammonium + H+ + NADH  (cytoplasm)
   Genes: ODQ69918.1
   Note: Included by getModelFromHomology

17. glutamate dehydrogenase (NADP) (r_0471), EC 1.4.1.4
   2-oxoglutarate + ammonium + H+ + NADPH → H2O + L-glutamate + NADP(+)  (cytoplasm)
   Genes: ODQ71895.1
   Note: Included by getModelFromHomology

18. glutamine synthetase (r_0476), EC 6.3.1.2
   ammonium + ATP + L-glutamate → ADP + H+ + L-glutamine + phosphate  (cytoplasm)
   Genes: ODQ74363.1
   Note: Included by getModelFromHomology

19. asparagine synthase (glutamine-hydrolysing) (r_0211), EC 6.3.5.4
   ATP + H2O + L-aspartate + L-glutamine → AMP + diphosphate + H+ + L-asparagine + L-glutamate  (cytoplasm)
   Genes: ODQ72114.1
   Note: Included by getModelFromHomology

20. carbamoyl-phosphate synthase (glutamine-hydrolysing) (r_0250), EC 2.1.3.2, 6.3.5.5
   2 ATP + bicarbonate + H2O + L-glutamine → 2 ADP + carbamoyl phosphate + 2 H+ + L-glutamate + phosphate  (cytoplasm)
   Genes: ODQ74168.1 or ODQ74195.1 or ODQ74932.1
   Note: Included by getModelFromHomology

21. aspartate carbamoyltransferase (r_0214), EC 2.1.3.2, 6.3.5.5
   carbamoyl phosphate + L-aspartate → H+ + N-carbamoyl-L-aspartate + phosphate  (cytoplasm)
   Genes: ODQ74168.1 or ODQ74195.1 or ODQ74932.1
   Note: Included by getModelFromHomology

22. glutamate synthase (NADH2) (r_0472), EC 1.4.1.14
   2-oxoglutarate + H+ + L-glutamine + NADH → 2 L-glutamate + NAD  (cytoplasm)
   Genes: ODQ72409.1
   Note: Included by getModelFromHomology

23. glutamine-fructose-6-phosphate transaminase (r_0477), EC 2.6.1.16
   D-fructose 6-phosphate + L-glutamine → alpha-D-glucosamine 6-phosphate + L-glutamate  (cytoplasm)
   Genes: ODQ70385.1 or ODQ70390.1
   Note: Included by getModelFromHomology

24. phosphoribosylpyrophosphate amidotransferase (r_0915), EC 2.4.2.14
   H2O + L-glutamine + PRPP → 5-phosphoribosylamine + diphosphate + L-glutamate  (cytoplasm)
   Genes: ODQ73568.1
   Note: Included by getModelFromHomology

25. succinate-semialdehyde dehydrogenase (NADP) (r_1023), EC 1.2.1.16
   H2O + NADP(+) + succinic semialdehyde → 2 H+ + NADPH + succinate  (cytoplasm)
   Genes: ODQ69191.1 or ODQ69510.1 or ODQ70419.1 or ODQ71777.1 or ODQ72007.1 or ODQ73381.1 or ODQ75322.1
   Note: Included by getModelFromHomology

26. L-erythro-4-hydroxyglutamate:2-oxoglutarate aminotransferase (r_0681), EC 2.6.1.1
   2-oxoglutarate + erythro-4-hydroxy-L-glutamic acid → 4-hydroxy-2-oxoglutarate + L-glutamate  (cytoplasm)
   Genes: ODQ71164.1 or ODQ72051.1
   Note: Included by getModelFromHomology

27. aspartate transaminase (r_0218), EC 2.6.1.1
   2-oxoglutarate + L-aspartate ⇌ L-glutamate + oxaloacetate  (peroxisome)
   Genes: ODQ71164.1 or ODQ72051.1
   Note: Included by getModelFromHomology

28. tyrosine transaminase (r_1065), EC 2.6.1.1
   3-(4-hydroxyphenyl)pyruvate + L-glutamate → 2-oxoglutarate + L-tyrosine  (peroxisome)
   Genes: ODQ71164.1 or ODQ72051.1
   Note: Included by getModelFromHomology

29. L-erythro-4-hydroxyglutamate:2-oxoglutarate aminotransferase (r_0683), EC 2.6.1.1
   2-oxoglutarate + erythro-4-hydroxy-L-glutamic acid → 4-hydroxy-2-oxoglutarate + L-glutamate  (peroxisome)
   Genes: ODQ71164.1 or ODQ72051.1
   Note: Included by getModelFromHomology